KBase model GCF_001021065.1: Terpenoid backbone biosynthesis
Organism: Corynebacterium uterequi
13 reactions and 9 genes.
The model file names no subsystems; reactions are grouped by the subsystem or pathway that their identifiers have in BiGG, VMH, KEGG or MetaCyc, so a group may be only a fragment of its pathway.

reaction | equation | compartment | EC | gene rule | PMID
dimethyallyl diphosphate:NADP+ oxidoreductase | NADPH + H+ + 1-Hydroxy-2-methyl-2-butenyl 4-diphosphate → H2O + NADP + DMAPP | cytosol | 1.17.1.2 | CUTER_RS03880 | -
Isopentenyl-diphosphate delta3-delta2-isomerase | Isopentenyldiphosphate ⇌ DMAPP | cytosol | 5.3.3.2 | CUTER_RS07910 and CUTER_RS09910 | -
Dimethylallyl-diphosphate:isopentenyl-diphosphate | Isopentenyldiphosphate + DMAPP → PPi + H+ + Geranyldiphosphate | cytosol | 2.5.1.1 | CUTER_RS07295 | -
Geranyl-diphosphate:isopentenyl-diphosphate geranyltrans-transferase | Isopentenyldiphosphate + Geranyldiphosphate → PPi + H+ + Farnesyldiphosphate | cytosol | 2.5.1.10 | CUTER_RS01395 or CUTER_RS07295 | -
trans,trans-Farnesyl-diphosphate:isopentenyl-diphosphate farnesyltranstransferase | Isopentenyldiphosphate + Farnesyldiphosphate → PPi + H+ + Geranylgeranyl diphosphate | cytosol | 2.5.1.29 | CUTER_RS01395 or CUTER_RS07295 | -
Undecaprenyl diphosphate synthase | 8 Isopentenyldiphosphate + Farnesyldiphosphate → 8 PPi + 8 H+ + Bactoprenyl diphosphate | cytosol | 2.5.1.31 | - | -
1-Deoxy-D-xylulose-5-phosphate isomeroreductase | NADP + 2-C-methyl-D-erythritol4-phosphate ⇌ NADPH + H+ + 1-deoxy-D-xylulose5-phosphate | cytosol | 1.1.1.267 | CUTER_RS06680 | -
1-hydroxy-2-methyl-2-(E)-butenyl 4-diphosphate reductase (dmpp) | NADH + H+ + 1-Hydroxy-2-methyl-2-butenyl 4-diphosphate → H2O + NAD + DMAPP | cytosol | 1.17.1.2 | CUTER_RS03880 | -
isopentenyl-diphosphate:NAD+ oxidoreductase | NADH + H+ + 1-Hydroxy-2-methyl-2-butenyl 4-diphosphate → H2O + NAD + Isopentenyldiphosphate | cytosol | 1.17.1.2 | CUTER_RS03880 | -
CTP: 2-C-Methyl-D-erythritol 4-phosphate cytidylyltransferase | CTP + 2-C-methyl-D-erythritol4-phosphate ⇌ PPi + 4--cytidine5-diphospho-2-C-methyl-D-erythritol | cytosol | 2.7.7.60 | CUTER_RS09255 | -
ATP:4-(Cytidine 5'-diphospho)-2-C-methyl-D-erythritol 2-phosphotransferase | ATP + 4--cytidine5-diphospho-2-C-methyl-D-erythritol ⇌ ADP + H+ + 2-phospho-4--cytidine5-diphospho-2-C-methyl-D-erythritol | cytosol | 2.7.1.148 | CUTER_RS03485 | -
2-Phospho-4-(cytidine 5'-diphospho)-2-C-methyl-D-erythritol CMP-lyase (cyclizing) | 2-phospho-4--cytidine5-diphospho-2-C-methyl-D-erythritol ⇌ CMP + 2-C-methyl-D-erythritol2-4-cyclodiphosphate | cytosol | 4.6.1.12 | CUTER_RS09250 | -
isopentenyl-diphosphate:NAD(P)+ oxidoreductase | NADPH + H+ + 1-Hydroxy-2-methyl-2-butenyl 4-diphosphate → H2O + NADP + Isopentenyldiphosphate | cytosol | 1.17.1.2 | CUTER_RS03880 | -

Genes: CUTER_RS03880, CUTER_RS01395, CUTER_RS07295, CUTER_RS06680, CUTER_RS07910, CUTER_RS09910, CUTER_RS09250, CUTER_RS03485, CUTER_RS09255